Organism: Helicobacter pullorum MIT 98-5489
Category: Metabolite Pathway / Metabolic
Propagated by homology from SMP0002076

## Description
Most bacteria, including Escherichia coli, are composed of murein which protects and stabilizes the cell wall. Over half of the murein is broken down by Escherichia coli and recycled for the next generation. The main muropeptide is GlcNAc-anhydro-N-acetylmuramic acid (anhMurNAc)-l-Ala-γ-d-Glu-meso-Dap-d-Ala which enters the cytoplasm by AmpG protein. The peptide is then released from the muropeptide. 1,6-Anhydro-N-acetylmuramic acid (anhMurNAc) is recycled by its conversion to N-acetylglucosamine-phosphate (GlcNAc-P). The sugar is phosphorylated by anhydro-N-acetylmuramic acid kinase (AnmK) to produce MurNAc-P. Etherase cleaves MurNAc-P to produce N-acetyl-D-glucosamine 6-phosphate. The product can undergo further degradation or be recycled into peptidoglycan monomers. The pathway's final product is a peptidoglycan biosynthesis precursor, UDP-N-acetyl-α-D-muramate. The enzyme muropeptide ligase (mpl), attaches the recovered Ala-Glu-DAP tripeptide to the precursor UDP-N-acetyl-α-D-muramate to return to the peptide to the peptidoglycan biosynthetic pathway to synthesize the cell wall.

Pathway: 1,6-Anhydro-N-acetylmuramic Acid Recycling (SMP0696817)